One subsystem of 279808.8 (emmamglass/PATHGENN), a genome-scale metabolic model of Staphylococcus haemolyticus JCSC1435: 8 reactions and 8 genes.
The model file names no subsystems; reactions are grouped by the subsystem or pathway that their identifiers have in BiGG, VMH, KEGG or MetaCyc, so a group may be only a fragment of its pathway.
Identifiers like sha:SH1720 are KEGG genes, often of other species, which seem to stand in for this genome's matching genes.

1. Catechol:oxygen 2,3-oxidoreductase(decyclizing), EC 1.13.11.2
   Catechol + O2 => 2-Hydroxymuconic semialdehyde + H+  (cytosol)
   Genes: sha:SH1720 or sha:SH0549

2. 2,3-dihydroxybenzenesulfonate 2,3-dioxygenase, EC 1.13.11.2
   3-Sulfocatechol + H2O + O2 => 2-Hydroxymuconate + 2 H+ + Sulfite  (cytosol)
   Genes: sha:SH1720 or sha:SH0549

3. 4-oxalocrotonate tautomerase, EC 5.3.2.-, 5.3.2.6
   2-Hydroxymuconate <=> 4-Oxalocrotonate  (cytosol)
   Genes: sha:SH1546

4. benzoate 1,2-dioxygenase, EC 1.14.12.10
   NADH + O2 + H+ + Benzoate => cis-1,2-dihydroxybenzoate + NAD  (cytosol)
   Genes: hhh:CLM76_07035

5. rxn03898, EC 1.14.12.10
   NADPH + O2 + H+ + Benzoate => NADP + cis-1,2-dihydroxybenzoate  (cytosol)
   Genes: hhh:CLM76_07035

6. 2-Hydroxy-4-oxobutane-1,2,4-tricarboxylate 2,3-hydro-lyase, EC 4.2.1.83
   4-Carboxy-4-hydroxy-2-oxoadipate <=> 4-Oxalomesaconate + H2O  (cytosol)
   Genes: lyz:DCE79_01615

7. 4-Carboxymuconolactone carboxy-lyase, EC 4.1.1.44
   4-Carboxymuconolactone + H+ => CO2 + 3-oxoadipate-enol-lactone  (cytosol)
   Genes: rsc:RCFBP_11121

8. 4-Carboxymethylbut-3-en-4-olide enol-lactonohydrolase, EC 3.1.1.24
   3-oxoadipate-enol-lactone + H2O <=> 3-Oxoadipate + H+  (cytosol)
   Genes: pgq:FK545_10920 or sscu:CEP64_11260

Subsystem: Benzoate degradation